Diacylglycerol O-acyltransferase 1 (gene DGAT1, UniProt O75907, HMDBP00243, locus 8q24.3); also called ACAT-related gene product 1, Diglyceride acyltransferase, Acyl-CoA retinol O-fatty-acyltransferase, ARAT, Retinol O-fatty-acyltransferase (part 26 of 114)

Organism: Homo sapiens

Pathways
De Novo Triacylglycerol Biosynthesis TG(18:1(9Z)/22:6(4Z,7Z,10Z,13Z,16Z,19Z)/20:5(5Z,8Z,11Z,14Z,17Z)) (SMP22563); De Novo Triacylglycerol Biosynthesis TG(18:1(9Z)/22:6(4Z,7Z,10Z,13Z,16Z,19Z)/22:1(13Z)) (SMP22552); De Novo Triacylglycerol Biosynthesis TG(18:1(9Z)/22:6(4Z,7Z,10Z,13Z,16Z,19Z)/22:2(13Z,16Z)) (SMP22557); De Novo Triacylglycerol Biosynthesis TG(18:1(9Z)/22:6(4Z,7Z,10Z,13Z,16Z,19Z)/22:4(7Z,10Z,13Z,16Z)) (SMP22558); De Novo Triacylglycerol Biosynthesis TG(18:1(9Z)/22:6(4Z,7Z,10Z,13Z,16Z,19Z)/22:5(4Z,7Z,10Z,13Z,16Z)) (SMP22559); De Novo Triacylglycerol Biosynthesis TG(18:1(9Z)/22:6(4Z,7Z,10Z,13Z,16Z,19Z)/22:5(7Z,10Z,13Z,16Z,19Z)) (SMP22564); De Novo Triacylglycerol Biosynthesis TG(18:1(9Z)/22:6(4Z,7Z,10Z,13Z,16Z,19Z)/22:6(4Z,7Z,10Z,13Z,16Z,19Z)) (SMP22565); De Novo Triacylglycerol Biosynthesis TG(18:1(9Z)/22:6(4Z,7Z,10Z,13Z,16Z,19Z)/24:1(15Z)) (SMP22553); De Novo Triacylglycerol Biosynthesis TG(18:1(9Z)/24:0/18:1(9Z)) (SMP22229); De Novo Triacylglycerol Biosynthesis TG(18:1(9Z)/24:0/18:2(9Z,12Z)) (SMP22234); De Novo Triacylglycerol Biosynthesis TG(18:1(9Z)/24:0/18:3(6Z,9Z,12Z)) (SMP22235); De Novo Triacylglycerol Biosynthesis TG(18:1(9Z)/24:0/18:3(9Z,12Z,15Z)) (SMP22240); De Novo Triacylglycerol Biosynthesis TG(18:1(9Z)/24:0/18:4(6Z,9Z,12Z,15Z)) (SMP22241); De Novo Triacylglycerol Biosynthesis TG(18:1(9Z)/24:0/20:1(11Z)) (SMP22230); De Novo Triacylglycerol Biosynthesis TG(18:1(9Z)/24:0/20:2(11Z,14Z)) (SMP33218); De Novo Triacylglycerol Biosynthesis TG(18:1(9Z)/24:0/20:3(5Z,8Z,11Z)) (SMP22231); De Novo Triacylglycerol Biosynthesis TG(18:1(9Z)/24:0/20:3(8Z,11Z,14Z)) (SMP33219); De Novo Triacylglycerol Biosynthesis TG(18:1(9Z)/24:0/20:4(5Z,8Z,11Z,14Z)) (SMP22236); De Novo Triacylglycerol Biosynthesis TG(18:1(9Z)/24:0/20:4(8Z,11Z,14Z,17Z)) (SMP22242); De Novo Triacylglycerol Biosynthesis TG(18:1(9Z)/24:0/20:5(5Z,8Z,11Z,14Z,17Z)) (SMP22243); De Novo Triacylglycerol Biosynthesis TG(18:1(9Z)/24:0/22:1(13Z)) (SMP22232); De Novo Triacylglycerol Biosynthesis TG(18:1(9Z)/24:0/22:2(13Z,16Z)) (SMP22237); De Novo Triacylglycerol Biosynthesis TG(18:1(9Z)/24:0/22:4(7Z,10Z,13Z,16Z)) (SMP22238); De Novo Triacylglycerol Biosynthesis TG(18:1(9Z)/24:0/22:5(4Z,7Z,10Z,13Z,16Z)) (SMP22239); De Novo Triacylglycerol Biosynthesis TG(18:1(9Z)/24:0/22:5(7Z,10Z,13Z,16Z,19Z)) (SMP22244); De Novo Triacylglycerol Biosynthesis TG(18:1(9Z)/24:0/22:6(4Z,7Z,10Z,13Z,16Z,19Z)) (SMP22245); De Novo Triacylglycerol Biosynthesis TG(18:1(9Z)/24:0/24:1(15Z)) (SMP22233); De Novo Triacylglycerol Biosynthesis TG(18:1(9Z)/24:1(15Z)/18:1(9Z)) (SMP22349); De Novo Triacylglycerol Biosynthesis TG(18:1(9Z)/24:1(15Z)/18:2(9Z,12Z)) (SMP22354); De Novo Triacylglycerol Biosynthesis TG(18:1(9Z)/24:1(15Z)/18:3(6Z,9Z,12Z)) (SMP22355); De Novo Triacylglycerol Biosynthesis TG(18:1(9Z)/24:1(15Z)/18:3(9Z,12Z,15Z)) (SMP22360); De Novo Triacylglycerol Biosynthesis TG(18:1(9Z)/24:1(15Z)/18:4(6Z,9Z,12Z,15Z)) (SMP22361); De Novo Triacylglycerol Biosynthesis TG(18:1(9Z)/24:1(15Z)/20:1(11Z)) (SMP22350); De Novo Triacylglycerol Biosynthesis TG(18:1(9Z)/24:1(15Z)/20:2(11Z,14Z)) (SMP33220); De Novo Triacylglycerol Biosynthesis TG(18:1(9Z)/24:1(15Z)/20:3(5Z,8Z,11Z)) (SMP22351); De Novo Triacylglycerol Biosynthesis TG(18:1(9Z)/24:1(15Z)/20:3(8Z,11Z,14Z)) (SMP33221); De Novo Triacylglycerol Biosynthesis TG(18:1(9Z)/24:1(15Z)/20:4(5Z,8Z,11Z,14Z)) (SMP22356); De Novo Triacylglycerol Biosynthesis TG(18:1(9Z)/24:1(15Z)/20:4(8Z,11Z,14Z,17Z)) (SMP22362); De Novo Triacylglycerol Biosynthesis TG(18:1(9Z)/24:1(15Z)/20:5(5Z,8Z,11Z,14Z,17Z)) (SMP22363); De Novo Triacylglycerol Biosynthesis TG(18:1(9Z)/24:1(15Z)/22:1(13Z)) (SMP22352); De Novo Triacylglycerol Biosynthesis TG(18:1(9Z)/24:1(15Z)/22:2(13Z,16Z)) (SMP22357); De Novo Triacylglycerol Biosynthesis TG(18:1(9Z)/24:1(15Z)/22:4(7Z,10Z,13Z,16Z)) (SMP22358); De Novo Triacylglycerol Biosynthesis TG(18:1(9Z)/24:1(15Z)/22:5(4Z,7Z,10Z,13Z,16Z)) (SMP22359); De Novo Triacylglycerol Biosynthesis TG(18:1(9Z)/24:1(15Z)/22:5(7Z,10Z,13Z,16Z,19Z)) (SMP22364); De Novo Triacylglycerol Biosynthesis TG(18:1(9Z)/24:1(15Z)/22:6(4Z,7Z,10Z,13Z,16Z,19Z)) (SMP22365); De Novo Triacylglycerol Biosynthesis TG(18:1(9Z)/24:1(15Z)/24:1(15Z)) (SMP22353); De Novo Triacylglycerol Biosynthesis TG(18:2(9Z,12Z)/14:0/18:2(9Z,12Z)) (SMP16083); De Novo Triacylglycerol Biosynthesis TG(18:2(9Z,12Z)/14:0/18:3(6Z,9Z,12Z)) (SMP24128); De Novo Triacylglycerol Biosynthesis TG(18:2(9Z,12Z)/14:0/18:3(9Z,12Z,15Z)) (SMP16084); De Novo Triacylglycerol Biosynthesis TG(18:2(9Z,12Z)/14:0/18:4(6Z,9Z,12Z,15Z)) (SMP24132); De Novo Triacylglycerol Biosynthesis TG(18:2(9Z,12Z)/14:0/20:2(11Z,14Z)) (SMP33222); De Novo Triacylglycerol Biosynthesis TG(18:2(9Z,12Z)/14:0/20:3(8Z,11Z,14Z)) (SMP33223); De Novo Triacylglycerol Biosynthesis TG(18:2(9Z,12Z)/14:0/20:4(5Z,8Z,11Z,14Z)) (SMP16085); De Novo Triacylglycerol Biosynthesis TG(18:2(9Z,12Z)/14:0/20:4(8Z,11Z,14Z,17Z)) (SMP24133); De Novo Triacylglycerol Biosynthesis TG(18:2(9Z,12Z)/14:0/20:5(5Z,8Z,11Z,14Z,17Z)) (SMP24134); De Novo Triacylglycerol Biosynthesis TG(18:2(9Z,12Z)/14:0/22:2(13Z,16Z)) (SMP24129); De Novo Triacylglycerol Biosynthesis TG(18:2(9Z,12Z)/14:0/22:4(7Z,10Z,13Z,16Z)) (SMP24130); De Novo Triacylglycerol Biosynthesis TG(18:2(9Z,12Z)/14:0/22:5(4Z,7Z,10Z,13Z,16Z)) (SMP24131); De Novo Triacylglycerol Biosynthesis TG(18:2(9Z,12Z)/14:0/22:5(7Z,10Z,13Z,16Z,19Z)) (SMP24135); De Novo Triacylglycerol Biosynthesis TG(18:2(9Z,12Z)/14:0/22:6(4Z,7Z,10Z,13Z,16Z,19Z)) (SMP24136); De Novo Triacylglycerol Biosynthesis TG(18:2(9Z,12Z)/14:1(9Z)/18:2(9Z,12Z)) (SMP24202); De Novo Triacylglycerol Biosynthesis TG(18:2(9Z,12Z)/14:1(9Z)/18:3(6Z,9Z,12Z)) (SMP24203); De Novo Triacylglycerol Biosynthesis TG(18:2(9Z,12Z)/14:1(9Z)/18:3(9Z,12Z,15Z)) (SMP24208); De Novo Triacylglycerol Biosynthesis TG(18:2(9Z,12Z)/14:1(9Z)/18:4(6Z,9Z,12Z,15Z)) (SMP24209); De Novo Triacylglycerol Biosynthesis TG(18:2(9Z,12Z)/14:1(9Z)/20:2(11Z,14Z)) (SMP33224); De Novo Triacylglycerol Biosynthesis TG(18:2(9Z,12Z)/14:1(9Z)/20:3(8Z,11Z,14Z)) (SMP33225); De Novo Triacylglycerol Biosynthesis TG(18:2(9Z,12Z)/14:1(9Z)/20:4(5Z,8Z,11Z,14Z)) (SMP24204); De Novo Triacylglycerol Biosynthesis TG(18:2(9Z,12Z)/14:1(9Z)/20:4(8Z,11Z,14Z,17Z)) (SMP24210); De Novo Triacylglycerol Biosynthesis TG(18:2(9Z,12Z)/14:1(9Z)/20:5(5Z,8Z,11Z,14Z,17Z)) (SMP24211); De Novo Triacylglycerol Biosynthesis TG(18:2(9Z,12Z)/14:1(9Z)/22:2(13Z,16Z)) (SMP24205); De Novo Triacylglycerol Biosynthesis TG(18:2(9Z,12Z)/14:1(9Z)/22:4(7Z,10Z,13Z,16Z)) (SMP24206); De Novo Triacylglycerol Biosynthesis TG(18:2(9Z,12Z)/14:1(9Z)/22:5(4Z,7Z,10Z,13Z,16Z)) (SMP24207); De Novo Triacylglycerol Biosynthesis TG(18:2(9Z,12Z)/14:1(9Z)/22:5(7Z,10Z,13Z,16Z,19Z)) (SMP24212); De Novo Triacylglycerol Biosynthesis TG(18:2(9Z,12Z)/14:1(9Z)/22:6(4Z,7Z,10Z,13Z,16Z,19Z)) (SMP24213); De Novo Triacylglycerol Biosynthesis TG(18:2(9Z,12Z)/15:0/18:2(9Z,12Z)) (SMP24137); De Novo Triacylglycerol Biosynthesis TG(18:2(9Z,12Z)/15:0/18:3(6Z,9Z,12Z)) (SMP24138); De Novo Triacylglycerol Biosynthesis TG(18:2(9Z,12Z)/15:0/18:3(9Z,12Z,15Z)) (SMP24143); De Novo Triacylglycerol Biosynthesis TG(18:2(9Z,12Z)/15:0/18:4(6Z,9Z,12Z,15Z)) (SMP24144); De Novo Triacylglycerol Biosynthesis TG(18:2(9Z,12Z)/15:0/20:2(11Z,14Z)) (SMP33226); De Novo Triacylglycerol Biosynthesis TG(18:2(9Z,12Z)/15:0/20:3(8Z,11Z,14Z)) (SMP33227); De Novo Triacylglycerol Biosynthesis TG(18:2(9Z,12Z)/15:0/20:4(5Z,8Z,11Z,14Z)) (SMP24139); De Novo Triacylglycerol Biosynthesis TG(18:2(9Z,12Z)/15:0/20:4(8Z,11Z,14Z,17Z)) (SMP24145); De Novo Triacylglycerol Biosynthesis TG(18:2(9Z,12Z)/15:0/20:5(5Z,8Z,11Z,14Z,17Z)) (SMP24146); De Novo Triacylglycerol Biosynthesis TG(18:2(9Z,12Z)/15:0/22:2(13Z,16Z)) (SMP24140); De Novo Triacylglycerol Biosynthesis TG(18:2(9Z,12Z)/15:0/22:4(7Z,10Z,13Z,16Z)) (SMP24141); De Novo Triacylglycerol Biosynthesis TG(18:2(9Z,12Z)/15:0/22:5(4Z,7Z,10Z,13Z,16Z)) (SMP24142); De Novo Triacylglycerol Biosynthesis TG(18:2(9Z,12Z)/15:0/22:5(7Z,10Z,13Z,16Z,19Z)) (SMP24147); De Novo Triacylglycerol Biosynthesis TG(18:2(9Z,12Z)/15:0/22:6(4Z,7Z,10Z,13Z,16Z,19Z)) (SMP24148); De Novo Triacylglycerol Biosynthesis TG(18:2(9Z,12Z)/16:0/18:2(9Z,12Z)) (SMP24149); De Novo Triacylglycerol Biosynthesis TG(18:2(9Z,12Z)/16:0/18:3(6Z,9Z,12Z)) (SMP24150); De Novo Triacylglycerol Biosynthesis TG(18:2(9Z,12Z)/16:0/18:3(9Z,12Z,15Z)) (SMP16086); De Novo Triacylglycerol Biosynthesis TG(18:2(9Z,12Z)/16:0/18:4(6Z,9Z,12Z,15Z)) (SMP24155); De Novo Triacylglycerol Biosynthesis TG(18:2(9Z,12Z)/16:0/20:2(11Z,14Z)) (SMP16087); De Novo Triacylglycerol Biosynthesis TG(18:2(9Z,12Z)/16:0/20:3(8Z,11Z,14Z)) (SMP33228); De Novo Triacylglycerol Biosynthesis TG(18:2(9Z,12Z)/16:0/20:4(5Z,8Z,11Z,14Z)) (SMP24151); De Novo Triacylglycerol Biosynthesis TG(18:2(9Z,12Z)/16:0/20:4(8Z,11Z,14Z,17Z)) (SMP24156); De Novo Triacylglycerol Biosynthesis TG(18:2(9Z,12Z)/16:0/20:5(5Z,8Z,11Z,14Z,17Z)) (SMP16088); De Novo Triacylglycerol Biosynthesis TG(18:2(9Z,12Z)/16:0/22:2(13Z,16Z)) (SMP24152); De Novo Triacylglycerol Biosynthesis TG(18:2(9Z,12Z)/16:0/22:4(7Z,10Z,13Z,16Z)) (SMP24153); De Novo Triacylglycerol Biosynthesis TG(18:2(9Z,12Z)/16:0/22:5(4Z,7Z,10Z,13Z,16Z)) (SMP24154); De Novo Triacylglycerol Biosynthesis TG(18:2(9Z,12Z)/16:0/22:5(7Z,10Z,13Z,16Z,19Z)) (SMP16082); De Novo Triacylglycerol Biosynthesis TG(18:2(9Z,12Z)/16:0/22:6(4Z,7Z,10Z,13Z,16Z,19Z)) (SMP16089); De Novo Triacylglycerol Biosynthesis TG(18:2(9Z,12Z)/16:1(9Z)/18:2(9Z,12Z)) (SMP24214); De Novo Triacylglycerol Biosynthesis TG(18:2(9Z,12Z)/16:1(9Z)/18:3(6Z,9Z,12Z)) (SMP24215); De Novo Triacylglycerol Biosynthesis TG(18:2(9Z,12Z)/16:1(9Z)/18:3(9Z,12Z,15Z)) (SMP24220); De Novo Triacylglycerol Biosynthesis TG(18:2(9Z,12Z)/16:1(9Z)/18:4(6Z,9Z,12Z,15Z)) (SMP24221); De Novo Triacylglycerol Biosynthesis TG(18:2(9Z,12Z)/16:1(9Z)/20:2(11Z,14Z)) (SMP33229); De Novo Triacylglycerol Biosynthesis TG(18:2(9Z,12Z)/16:1(9Z)/20:3(8Z,11Z,14Z)) (SMP33230); De Novo Triacylglycerol Biosynthesis TG(18:2(9Z,12Z)/16:1(9Z)/20:4(5Z,8Z,11Z,14Z)) (SMP24216); De Novo Triacylglycerol Biosynthesis TG(18:2(9Z,12Z)/16:1(9Z)/20:4(8Z,11Z,14Z,17Z)) (SMP24222); De Novo Triacylglycerol Biosynthesis TG(18:2(9Z,12Z)/16:1(9Z)/20:5(5Z,8Z,11Z,14Z,17Z)) (SMP24223); De Novo Triacylglycerol Biosynthesis TG(18:2(9Z,12Z)/16:1(9Z)/22:2(13Z,16Z)) (SMP24217); De Novo Triacylglycerol Biosynthesis TG(18:2(9Z,12Z)/16:1(9Z)/22:4(7Z,10Z,13Z,16Z)) (SMP24218); De Novo Triacylglycerol Biosynthesis TG(18:2(9Z,12Z)/16:1(9Z)/22:5(4Z,7Z,10Z,13Z,16Z)) (SMP24219); De Novo Triacylglycerol Biosynthesis TG(18:2(9Z,12Z)/16:1(9Z)/22:5(7Z,10Z,13Z,16Z,19Z)) (SMP24224); De Novo Triacylglycerol Biosynthesis TG(18:2(9Z,12Z)/16:1(9Z)/22:6(4Z,7Z,10Z,13Z,16Z,19Z)) (SMP24225); De Novo Triacylglycerol Biosynthesis TG(18:2(9Z,12Z)/18:0/18:2(9Z,12Z)) (SMP24157); De Novo Triacylglycerol Biosynthesis TG(18:2(9Z,12Z)/18:0/18:3(6Z,9Z,12Z)) (SMP24158); De Novo Triacylglycerol Biosynthesis TG(18:2(9Z,12Z)/18:0/18:3(9Z,12Z,15Z)) (SMP16090); De Novo Triacylglycerol Biosynthesis TG(18:2(9Z,12Z)/18:0/18:4(6Z,9Z,12Z,15Z)) (SMP24163); De Novo Triacylglycerol Biosynthesis TG(18:2(9Z,12Z)/18:0/20:2(11Z,14Z)) (SMP33231); De Novo Triacylglycerol Biosynthesis TG(18:2(9Z,12Z)/18:0/20:3(8Z,11Z,14Z)) (SMP33232); De Novo Triacylglycerol Biosynthesis TG(18:2(9Z,12Z)/18:0/20:4(5Z,8Z,11Z,14Z)) (SMP24159); De Novo Triacylglycerol Biosynthesis TG(18:2(9Z,12Z)/18:0/20:4(8Z,11Z,14Z,17Z)) (SMP24164); De Novo Triacylglycerol Biosynthesis TG(18:2(9Z,12Z)/18:0/20:5(5Z,8Z,11Z,14Z,17Z)) (SMP24165); De Novo Triacylglycerol Biosynthesis TG(18:2(9Z,12Z)/18:0/22:2(13Z,16Z)) (SMP24160); De Novo Triacylglycerol Biosynthesis TG(18:2(9Z,12Z)/18:0/22:4(7Z,10Z,13Z,16Z)) (SMP24161); De Novo Triacylglycerol Biosynthesis TG(18:2(9Z,12Z)/18:0/22:5(4Z,7Z,10Z,13Z,16Z)) (SMP24162); De Novo Triacylglycerol Biosynthesis TG(18:2(9Z,12Z)/18:0/22:5(7Z,10Z,13Z,16Z,19Z)) (SMP24166); De Novo Triacylglycerol Biosynthesis TG(18:2(9Z,12Z)/18:0/22:6(4Z,7Z,10Z,13Z,16Z,19Z)) (SMP16091); De Novo Triacylglycerol Biosynthesis TG(18:2(9Z,12Z)/18:1(11Z)/18:2(9Z,12Z)) (SMP16092); De Novo Triacylglycerol Biosynthesis TG(18:2(9Z,12Z)/18:1(11Z)/18:3(6Z,9Z,12Z)) (SMP24226); De Novo Triacylglycerol Biosynthesis TG(18:2(9Z,12Z)/18:1(11Z)/18:3(9Z,12Z,15Z)) (SMP24230); De Novo Triacylglycerol Biosynthesis TG(18:2(9Z,12Z)/18:1(11Z)/18:4(6Z,9Z,12Z,15Z)) (SMP24231); De Novo Triacylglycerol Biosynthesis TG(18:2(9Z,12Z)/18:1(11Z)/20:2(11Z,14Z)) (SMP33233); De Novo Triacylglycerol Biosynthesis TG(18:2(9Z,12Z)/18:1(11Z)/20:3(8Z,11Z,14Z)) (SMP33234); De Novo Triacylglycerol Biosynthesis TG(18:2(9Z,12Z)/18:1(11Z)/20:4(5Z,8Z,11Z,14Z)) (SMP16093); De Novo Triacylglycerol Biosynthesis TG(18:2(9Z,12Z)/18:1(11Z)/20:4(8Z,11Z,14Z,17Z)) (SMP24232); De Novo Triacylglycerol Biosynthesis TG(18:2(9Z,12Z)/18:1(11Z)/20:5(5Z,8Z,11Z,14Z,17Z)) (SMP24233); De Novo Triacylglycerol Biosynthesis TG(18:2(9Z,12Z)/18:1(11Z)/22:2(13Z,16Z)) (SMP24227); De Novo Triacylglycerol Biosynthesis TG(18:2(9Z,12Z)/18:1(11Z)/22:4(7Z,10Z,13Z,16Z)) (SMP24228); De Novo Triacylglycerol Biosynthesis TG(18:2(9Z,12Z)/18:1(11Z)/22:5(4Z,7Z,10Z,13Z,16Z)) (SMP24229); De Novo Triacylglycerol Biosynthesis TG(18:2(9Z,12Z)/18:1(11Z)/22:5(7Z,10Z,13Z,16Z,19Z)) (SMP24234); De Novo Triacylglycerol Biosynthesis TG(18:2(9Z,12Z)/18:1(11Z)/22:6(4Z,7Z,10Z,13Z,16Z,19Z)) (SMP24235); De Novo Triacylglycerol Biosynthesis TG(18:2(9Z,12Z)/18:1(9Z)/18:2(9Z,12Z)) (SMP24236); De Novo Triacylglycerol Biosynthesis TG(18:2(9Z,12Z)/18:1(9Z)/18:3(6Z,9Z,12Z)) (SMP16094); De Novo Triacylglycerol Biosynthesis TG(18:2(9Z,12Z)/18:1(9Z)/18:3(9Z,12Z,15Z)) (SMP16095); De Novo Triacylglycerol Biosynthesis TG(18:2(9Z,12Z)/18:1(9Z)/18:4(6Z,9Z,12Z,15Z)) (SMP24240); De Novo Triacylglycerol Biosynthesis TG(18:2(9Z,12Z)/18:1(9Z)/20:2(11Z,14Z)) (SMP16097); De Novo Triacylglycerol Biosynthesis TG(18:2(9Z,12Z)/18:1(9Z)/20:3(8Z,11Z,14Z)) (SMP16098); De Novo Triacylglycerol Biosynthesis TG(18:2(9Z,12Z)/18:1(9Z)/20:4(5Z,8Z,11Z,14Z)) (SMP24237); De Novo Triacylglycerol Biosynthesis TG(18:2(9Z,12Z)/18:1(9Z)/20:4(8Z,11Z,14Z,17Z)) (SMP24241); De Novo Triacylglycerol Biosynthesis TG(18:2(9Z,12Z)/18:1(9Z)/20:5(5Z,8Z,11Z,14Z,17Z)) (SMP16096); De Novo Triacylglycerol Biosynthesis TG(18:2(9Z,12Z)/18:1(9Z)/22:2(13Z,16Z)) (SMP24238); De Novo Triacylglycerol Biosynthesis TG(18:2(9Z,12Z)/18:1(9Z)/22:4(7Z,10Z,13Z,16Z)) (SMP16099); De Novo Triacylglycerol Biosynthesis TG(18:2(9Z,12Z)/18:1(9Z)/22:5(4Z,7Z,10Z,13Z,16Z)) (SMP24239); De Novo Triacylglycerol Biosynthesis TG(18:2(9Z,12Z)/18:1(9Z)/22:5(7Z,10Z,13Z,16Z,19Z)) (SMP16100); De Novo Triacylglycerol Biosynthesis TG(18:2(9Z,12Z)/18:1(9Z)/22:6(4Z,7Z,10Z,13Z,16Z,19Z)) (SMP16101); De Novo Triacylglycerol Biosynthesis TG(18:2(9Z,12Z)/18:2(9Z,12Z)/18:2(9Z,12Z)) (SMP16019); De Novo Triacylglycerol Biosynthesis TG(18:2(9Z,12Z)/18:2(9Z,12Z)/18:3(6Z,9Z,12Z)) (SMP16102); De Novo Triacylglycerol Biosynthesis TG(18:2(9Z,12Z)/18:2(9Z,12Z)/18:3(9Z,12Z,15Z)) (SMP16103); De Novo Triacylglycerol Biosynthesis TG(18:2(9Z,12Z)/18:2(9Z,12Z)/18:4(6Z,9Z,12Z,15Z)) (SMP24291); De Novo Triacylglycerol Biosynthesis TG(18:2(9Z,12Z)/18:2(9Z,12Z)/20:0) (SMP16017); De Novo Triacylglycerol Biosynthesis TG(18:2(9Z,12Z)/18:2(9Z,12Z)/20:1(11Z)) (SMP16018); De Novo Triacylglycerol Biosynthesis TG(18:2(9Z,12Z)/18:2(9Z,12Z)/20:2(11Z,14Z)) (SMP16104); De Novo Triacylglycerol Biosynthesis TG(18:2(9Z,12Z)/18:2(9Z,12Z)/20:3(8Z,11Z,14Z)) (SMP16105); De Novo Triacylglycerol Biosynthesis TG(18:2(9Z,12Z)/18:2(9Z,12Z)/20:4(5Z,8Z,11Z,14Z)) (SMP16020); De Novo Triacylglycerol Biosynthesis TG(18:2(9Z,12Z)/18:2(9Z,12Z)/20:4(8Z,11Z,14Z,17Z)) (SMP24292); De Novo Triacylglycerol Biosynthesis TG(18:2(9Z,12Z)/18:2(9Z,12Z)/20:5(5Z,8Z,11Z,14Z,17Z)) (SMP16106); De Novo Triacylglycerol Biosynthesis TG(18:2(9Z,12Z)/18:2(9Z,12Z)/22:2(13Z,16Z)) (SMP24289); De Novo Triacylglycerol Biosynthesis TG(18:2(9Z,12Z)/18:2(9Z,12Z)/22:4(7Z,10Z,13Z,16Z)) (SMP16107); De Novo Triacylglycerol Biosynthesis TG(18:2(9Z,12Z)/18:2(9Z,12Z)/22:5(4Z,7Z,10Z,13Z,16Z)) (SMP24290); De Novo Triacylglycerol Biosynthesis TG(18:2(9Z,12Z)/18:2(9Z,12Z)/22:5(7Z,10Z,13Z,16Z,19Z)) (SMP16108); De Novo Triacylglycerol Biosynthesis TG(18:2(9Z,12Z)/18:2(9Z,12Z)/22:6(4Z,7Z,10Z,13Z,16Z,19Z)) (SMP16109); De Novo Triacylglycerol Biosynthesis TG(18:2(9Z,12Z)/18:3(6Z,9Z,12Z)/18:2(9Z,12Z)) (SMP24293); De Novo Triacylglycerol Biosynthesis TG(18:2(9Z,12Z)/18:3(6Z,9Z,12Z)/18:3(6Z,9Z,12Z)) (SMP24294); De Novo Triacylglycerol Biosynthesis TG(18:2(9Z,12Z)/18:3(6Z,9Z,12Z)/18:3(9Z,12Z,15Z)) (SMP24299); De Novo Triacylglycerol Biosynthesis TG(18:2(9Z,12Z)/18:3(6Z,9Z,12Z)/18:4(6Z,9Z,12Z,15Z)) (SMP24300); De Novo Triacylglycerol Biosynthesis TG(18:2(9Z,12Z)/18:3(6Z,9Z,12Z)/20:2(11Z,14Z)) (SMP33235); De Novo Triacylglycerol Biosynthesis TG(18:2(9Z,12Z)/18:3(6Z,9Z,12Z)/20:3(8Z,11Z,14Z)) (SMP33236); De Novo Triacylglycerol Biosynthesis TG(18:2(9Z,12Z)/18:3(6Z,9Z,12Z)/20:4(5Z,8Z,11Z,14Z)) (SMP24295); De Novo Triacylglycerol Biosynthesis TG(18:2(9Z,12Z)/18:3(6Z,9Z,12Z)/20:4(8Z,11Z,14Z,17Z)) (SMP24301); De Novo Triacylglycerol Biosynthesis TG(18:2(9Z,12Z)/18:3(6Z,9Z,12Z)/20:5(5Z,8Z,11Z,14Z,17Z)) (SMP24302); De Novo Triacylglycerol Biosynthesis TG(18:2(9Z,12Z)/18:3(6Z,9Z,12Z)/22:2(13Z,16Z)) (SMP24296); De Novo Triacylglycerol Biosynthesis TG(18:2(9Z,12Z)/18:3(6Z,9Z,12Z)/22:4(7Z,10Z,13Z,16Z)) (SMP24297); De Novo Triacylglycerol Biosynthesis TG(18:2(9Z,12Z)/18:3(6Z,9Z,12Z)/22:5(4Z,7Z,10Z,13Z,16Z)) (SMP24298); De Novo Triacylglycerol Biosynthesis TG(18:2(9Z,12Z)/18:3(6Z,9Z,12Z)/22:5(7Z,10Z,13Z,16Z,19Z)) (SMP24303); De Novo Triacylglycerol Biosynthesis TG(18:2(9Z,12Z)/18:3(6Z,9Z,12Z)/22:6(4Z,7Z,10Z,13Z,16Z,19Z)) (SMP24304); De Novo Triacylglycerol Biosynthesis TG(18:2(9Z,12Z)/18:3(9Z,12Z,15Z)/18:2(9Z,12Z)) (SMP24352); De Novo Triacylglycerol Biosynthesis TG(18:2(9Z,12Z)/18:3(9Z,12Z,15Z)/18:3(6Z,9Z,12Z)) (SMP24353); De Novo Triacylglycerol Biosynthesis TG(18:2(9Z,12Z)/18:3(9Z,12Z,15Z)/18:3(9Z,12Z,15Z)) (SMP24358); De Novo Triacylglycerol Biosynthesis TG(18:2(9Z,12Z)/18:3(9Z,12Z,15Z)/18:4(6Z,9Z,12Z,15Z)) (SMP24359); De Novo Triacylglycerol Biosynthesis TG(18:2(9Z,12Z)/18:3(9Z,12Z,15Z)/20:2(11Z,14Z)) (SMP33237); De Novo Triacylglycerol Biosynthesis TG(18:2(9Z,12Z)/18:3(9Z,12Z,15Z)/20:3(8Z,11Z,14Z)) (SMP33238); De Novo Triacylglycerol Biosynthesis TG(18:2(9Z,12Z)/18:3(9Z,12Z,15Z)/20:4(5Z,8Z,11Z,14Z)) (SMP24354); De Novo Triacylglycerol Biosynthesis TG(18:2(9Z,12Z)/18:3(9Z,12Z,15Z)/20:4(8Z,11Z,14Z,17Z)) (SMP24360); De Novo Triacylglycerol Biosynthesis TG(18:2(9Z,12Z)/18:3(9Z,12Z,15Z)/20:5(5Z,8Z,11Z,14Z,17Z)) (SMP24361); De Novo Triacylglycerol Biosynthesis TG(18:2(9Z,12Z)/18:3(9Z,12Z,15Z)/22:2(13Z,16Z)) (SMP24355); De Novo Triacylglycerol Biosynthesis TG(18:2(9Z,12Z)/18:3(9Z,12Z,15Z)/22:4(7Z,10Z,13Z,16Z)) (SMP24356); De Novo Triacylglycerol Biosynthesis TG(18:2(9Z,12Z)/18:3(9Z,12Z,15Z)/22:5(4Z,7Z,10Z,13Z,16Z)) (SMP24357); De Novo Triacylglycerol Biosynthesis TG(18:2(9Z,12Z)/18:3(9Z,12Z,15Z)/22:5(7Z,10Z,13Z,16Z,19Z)) (SMP24362); De Novo Triacylglycerol Biosynthesis TG(18:2(9Z,12Z)/18:3(9Z,12Z,15Z)/22:6(4Z,7Z,10Z,13Z,16Z,19Z)) (SMP24363); De Novo Triacylglycerol Biosynthesis TG(18:2(9Z,12Z)/18:4(6Z,9Z,12Z,15Z)/18:2(9Z,12Z)) (SMP24364); De Novo Triacylglycerol Biosynthesis TG(18:2(9Z,12Z)/18:4(6Z,9Z,12Z,15Z)/18:3(6Z,9Z,12Z)) (SMP24365); De Novo Triacylglycerol Biosynthesis TG(18:2(9Z,12Z)/18:4(6Z,9Z,12Z,15Z)/18:3(9Z,12Z,15Z)) (SMP24370); De Novo Triacylglycerol Biosynthesis TG(18:2(9Z,12Z)/18:4(6Z,9Z,12Z,15Z)/18:4(6Z,9Z,12Z,15Z)) (SMP24371); De Novo Triacylglycerol Biosynthesis TG(18:2(9Z,12Z)/18:4(6Z,9Z,12Z,15Z)/20:2(11Z,14Z)) (SMP33239); De Novo Triacylglycerol Biosynthesis TG(18:2(9Z,12Z)/18:4(6Z,9Z,12Z,15Z)/20:3(8Z,11Z,14Z)) (SMP33240); De Novo Triacylglycerol Biosynthesis TG(18:2(9Z,12Z)/18:4(6Z,9Z,12Z,15Z)/20:4(5Z,8Z,11Z,14Z)) (SMP24366); De Novo Triacylglycerol Biosynthesis TG(18:2(9Z,12Z)/18:4(6Z,9Z,12Z,15Z)/20:4(8Z,11Z,14Z,17Z)) (SMP24372); De Novo Triacylglycerol Biosynthesis TG(18:2(9Z,12Z)/18:4(6Z,9Z,12Z,15Z)/20:5(5Z,8Z,11Z,14Z,17Z)) (SMP24373); De Novo Triacylglycerol Biosynthesis TG(18:2(9Z,12Z)/18:4(6Z,9Z,12Z,15Z)/22:2(13Z,16Z)) (SMP24367); De Novo Triacylglycerol Biosynthesis TG(18:2(9Z,12Z)/18:4(6Z,9Z,12Z,15Z)/22:4(7Z,10Z,13Z,16Z)) (SMP24368); De Novo Triacylglycerol Biosynthesis TG(18:2(9Z,12Z)/18:4(6Z,9Z,12Z,15Z)/22:5(4Z,7Z,10Z,13Z,16Z)) (SMP24369); De Novo Triacylglycerol Biosynthesis TG(18:2(9Z,12Z)/18:4(6Z,9Z,12Z,15Z)/22:5(7Z,10Z,13Z,16Z,19Z)) (SMP24374); De Novo Triacylglycerol Biosynthesis TG(18:2(9Z,12Z)/18:4(6Z,9Z,12Z,15Z)/22:6(4Z,7Z,10Z,13Z,16Z,19Z)) (SMP24375); De Novo Triacylglycerol Biosynthesis TG(18:2(9Z,12Z)/20:0/18:2(9Z,12Z)) (SMP24167); De Novo Triacylglycerol Biosynthesis TG(18:2(9Z,12Z)/20:0/18:3(6Z,9Z,12Z)) (SMP24168); De Novo Triacylglycerol Biosynthesis TG(18:2(9Z,12Z)/20:0/18:3(9Z,12Z,15Z)) (SMP24172); De Novo Triacylglycerol Biosynthesis TG(18:2(9Z,12Z)/20:0/18:4(6Z,9Z,12Z,15Z)) (SMP24173); De Novo Triacylglycerol Biosynthesis TG(18:2(9Z,12Z)/20:0/20:0) (SMP16012); De Novo Triacylglycerol Biosynthesis TG(18:2(9Z,12Z)/20:0/20:1(11Z)) (SMP16013); De Novo Triacylglycerol Biosynthesis TG(18:2(9Z,12Z)/20:0/20:2(11Z,14Z)) (SMP33241); De Novo Triacylglycerol Biosynthesis TG(18:2(9Z,12Z)/20:0/20:3(8Z,11Z,14Z)) (SMP33242); De Novo Triacylglycerol Biosynthesis TG(18:2(9Z,12Z)/20:0/20:4(5Z,8Z,11Z,14Z)) (SMP16014); De Novo Triacylglycerol Biosynthesis TG(18:2(9Z,12Z)/20:0/20:4(8Z,11Z,14Z,17Z)) (SMP24174); De Novo Triacylglycerol Biosynthesis TG(18:2(9Z,12Z)/20:0/20:5(5Z,8Z,11Z,14Z,17Z)) (SMP24175); De Novo Triacylglycerol Biosynthesis TG(18:2(9Z,12Z)/20:0/22:2(13Z,16Z)) (SMP24169); De Novo Triacylglycerol Biosynthesis TG(18:2(9Z,12Z)/20:0/22:4(7Z,10Z,13Z,16Z)) (SMP24170); De Novo Triacylglycerol Biosynthesis TG(18:2(9Z,12Z)/20:0/22:5(4Z,7Z,10Z,13Z,16Z)) (SMP24171); De Novo Triacylglycerol Biosynthesis TG(18:2(9Z,12Z)/20:0/22:5(7Z,10Z,13Z,16Z,19Z)) (SMP24176); De Novo Triacylglycerol Biosynthesis TG(18:2(9Z,12Z)/20:0/22:6(4Z,7Z,10Z,13Z,16Z,19Z)) (SMP24177); De Novo Triacylglycerol Biosynthesis TG(18:2(9Z,12Z)/20:1(11Z)/18:2(9Z,12Z)) (SMP24242); De Novo Triacylglycerol Biosynthesis TG(18:2(9Z,12Z)/20:1(11Z)/18:3(6Z,9Z,12Z)) (SMP24243); De Novo Triacylglycerol Biosynthesis TG(18:2(9Z,12Z)/20:1(11Z)/18:3(9Z,12Z,15Z)) (SMP24247); De Novo Triacylglycerol Biosynthesis TG(18:2(9Z,12Z)/20:1(11Z)/18:4(6Z,9Z,12Z,15Z)) (SMP24248); De Novo Triacylglycerol Biosynthesis TG(18:2(9Z,12Z)/20:1(11Z)/20:1(11Z)) (SMP16015); De Novo Triacylglycerol Biosynthesis TG(18:2(9Z,12Z)/20:1(11Z)/20:2(11Z,14Z)) (SMP33243); De Novo Triacylglycerol Biosynthesis TG(18:2(9Z,12Z)/20:1(11Z)/20:3(8Z,11Z,14Z)) (SMP33244); De Novo Triacylglycerol Biosynthesis TG(18:2(9Z,12Z)/20:1(11Z)/20:4(5Z,8Z,11Z,14Z)) (SMP16016)